# Metabolic pathways - Ktedonosporobacter rubrisoli (part 9 of 9)
KEGG pathway kbs01100
Organism: Ktedonosporobacter rubrisoli (Prokaryotes > Bacteria > Chloroflexota > Ktedonosporobacter)
Derived from the reference map by orthology, which does not show that the pathway is active here.

## Further reactions
Cob(I)alamin <=> Cobamide coenzyme. ATP + Cob(I)alamin <=> Triphosphate + Cobamide coenzyme (R01492, EC 2.5.1.17). Catalysed by cob(I)alamin adenosyltransferase: EPA93_20635; cob(I)alamin adenosyltransferase: cobO.
Deoxycytidine <=> dCMP. dCMP + H2O <=> Deoxycytidine + Orthophosphate (R01664, EC 3.1.3.5). Catalysed by 5'-nucleotidase: EPA93_04110.
Butanoic acid <=> Butanoyl-CoA. ATP + Butanoic acid + CoA <=> AMP + Diphosphate + Butanoyl-CoA (R01176, EC 6.2.1.2). Catalysed by medium-chain acyl-CoA synthetase: EPA93_37245.
Pyridoxal <=> Pyridoxine. Pyridoxine + NADP+ <=> Pyridoxal + NADPH + H+ (R01708, EC 1.1.1.65). Catalysed by pyridoxine 4-dehydrogenase: EPA93_06310, EPA93_08830, EPA93_28380, EPA93_28390.
(R)-S-Lactoylglutathione <=> (R)-Lactate. (R)-S-Lactoylglutathione + H2O <=> Glutathione + (R)-Lactate (R01736, EC 3.1.2.6). Catalysed by hydroxyacylglutathione hydrolase: EPA93_29195, EPA93_32200.
O-Acetyl-L-homoserine <=> L-Homoserine. Acetyl-CoA + L-Homoserine <=> CoA + O-Acetyl-L-homoserine (R01776, EC 2.3.1.31). Catalysed by homoserine O-acetyltransferase/O-succinyltransferase: EPA93_00490, EPA93_09170, EPA93_25970.
O-Acetyl-L-homoserine <=> L-Homocysteine. O-Acetyl-L-homoserine + Thiosulfate + Thioredoxin + H+ <=> L-Homocysteine + Sulfite + Thioredoxin disulfide + Acetate (R02026). Catalysed by cystathionine gamma-synthase: EPA93_00535; O-acetylhomoserine (thiol)-lyase: EPA93_25975, EPA93_44515.
Imidazole-4-acetaldehyde <=> Imidazole-4-acetate. Imidazole-4-acetaldehyde + NAD+ + H2O <=> Imidazole-4-acetate + NADH + H+ (R04065, EC 1.2.1.3). Catalysed by aldehyde dehydrogenase (NAD+): EPA93_42655.
Mannitol <=> D-Mannitol 1-phosphate. D-Mannitol 1-phosphate + H2O <=> Mannitol + Orthophosphate (R02167, EC 3.1.3.22). Catalysed by mannitol-1-/sugar-/sorbitol-6-phosphatase: EPA93_39395.
Nicotinamide-beta-riboside <=> Nicotinamide. Nicotinamide-beta-riboside + Orthophosphate <=> Nicotinamide + alpha-D-Ribose 1-phosphate (R02294, EC 2.4.2.1). Catalysed by purine-nucleoside phosphorylase: EPA93_41170.
Nicotinamide-beta-riboside <=> Nicotinamide D-ribonucleotide. Nicotinamide D-ribonucleotide + H2O <=> Nicotinamide-beta-riboside + Orthophosphate (R02323, EC 3.1.3.5). Catalysed by 5'-nucleotidase: EPA93_04110.
Nicotinamide D-ribonucleotide <=> NAD+. NAD+ + H2O <=> AMP + Nicotinamide D-ribonucleotide (R00103, EC 3.6.1.22). Catalysed by NAD+ diphosphatase: EPA93_18775.
Nicotinamide D-ribonucleotide <=> NAD+. ATP + Nicotinamide D-ribonucleotide <=> Diphosphate + NAD+ (R00137, EC 2.7.7.1, 2.7.7.18). Catalysed by nicotinate-nucleotide adenylyltransferase: EPA93_40145; nicotinamide-nucleotide adenylyltransferase: EPA93_39690.
L-Rhamnose <=> L-Rhamnulose (R02437, EC 5.3.1.14). Catalysed by L-rhamnose isomerase / sugar isomerase: rhaI (EPA93_23770).
Deoxycytidine <=> Deoxyuridine. Deoxycytidine + H2O <=> Deoxyuridine + Ammonia (R02485, EC 3.5.4.5). Catalysed by cytidine deaminase: EPA93_22535, EPA93_29120.
Deoxyuridine <=> dUMP. dUMP + H2O <=> Deoxyuridine + Orthophosphate (R02102, EC 3.1.3.5). Catalysed by 5'-nucleotidase: EPA93_04110.
Deoxyuridine <=> Uracil. Deoxyuridine + Orthophosphate <=> Uracil + 2-Deoxy-D-ribose 1-phosphate (R02484, EC 2.4.2.2, 2.4.2.3, 2.4.2.1). Catalysed by pyrimidine-nucleoside phosphorylase: EPA93_36830; uridine phosphorylase: EPA93_05485; purine-nucleoside phosphorylase: EPA93_41170.
(R)-S-Lactoylglutathione <=> Methylglyoxal. (R)-S-Lactoylglutathione <=> Glutathione + Methylglyoxal (R02530, EC 4.4.1.5). Catalysed by lactoylglutathione lyase: EPA93_06800, EPA93_08495, EPA93_11145, EPA93_31675, EPA93_35405.
Prostaglandin F2alpha <=> Prostaglandin E2. Prostaglandin F2alpha + NADP+ <=> Prostaglandin E2 + NADPH + H+ (R02581, EC 1.1.1.184, 1.1.1.189). Catalysed by carbonyl reductase 1: EPA93_36485.
beta-D-Fructose 6-phosphate <=> alpha-D-Glucose 6-phosphate. alpha-D-Glucose 6-phosphate <=> beta-D-Fructose 6-phosphate (R02740, EC 5.3.1.9). Catalysed by glucose-6-phosphate isomerase: EPA93_18660.
2-Deoxy-D-ribose 1-phosphate <=> 2-Deoxy-D-ribose 5-phosphate (R02749, EC 5.4.2.7). Catalysed by phosphopentomutase: EPA93_42260.
2-Deoxy-D-ribose 5-phosphate <=> D-Glyceraldehyde 3-phosphate. 2-Deoxy-D-ribose 5-phosphate <=> D-Glyceraldehyde 3-phosphate + Acetaldehyde (R01066, EC 4.1.2.4). Catalysed by deoxyribose-phosphate aldolase: deoC (EPA93_42650).
2-Deoxy-D-ribose 5-phosphate <=> Deoxyribose. 2-Deoxy-D-ribose 5-phosphate + ADP <=> Deoxyribose + ATP (R02750, EC 2.7.1.15). Catalysed by ribokinase: EPA93_23115, rbsK.
3-Oxoacyl-[acyl-carrier protein] <=> (3R)-3-Hydroxyacyl-[acyl-carrier protein]. (3R)-3-Hydroxyacyl-[acyl-carrier protein] + NADP+ <=> 3-Oxoacyl-[acyl-carrier protein] + NADPH + H+ (R02767, EC 1.1.1.100). Catalysed by 3-oxoacyl-[acyl-carrier protein] reductase: EPA93_01585, EPA93_02865, EPA93_04050, EPA93_08115, EPA93_10625, EPA93_12400, fabG, EPA93_27345, EPA93_29710, EPA93_32075, EPA93_32110, EPA93_32980, EPA93_33140, EPA93_44095.
UDP-N-acetylmuramoyl-L-alanine <=> UDP-N-acetylmuramoyl-L-alanyl-D-glutamate. ATP + UDP-N-acetylmuramoyl-L-alanine + D-Glutamate <=> ADP + Orthophosphate + UDP-N-acetylmuramoyl-L-alanyl-D-glutamate (R02783, EC 6.3.2.9). Catalysed by UDP-N-acetylmuramoylalanine--D-glutamate ligase: murD (EPA93_19835).
UDP-N-acetylmuramoyl-L-alanyl-gamma-D-glutamyl-L-lysine <=> UDPMurNAc(oyl-L-Ala-D-gamma-Glu-L-Lys-D-Ala-D-Ala). ATP + UDP-N-acetylmuramoyl-L-alanyl-gamma-D-glutamyl-L-lysine + D-Alanyl-D-alanine <=> ADP + Orthophosphate + UDPMurNAc(oyl-L-Ala-D-gamma-Glu-L-Lys-D-Ala-D-Ala) (R04573, EC 6.3.2.10). Catalysed by Alr-MurF fusion protein: alr; UDP-N-acetylmuramoyl-tripeptide--D-alanyl-D-alanine ligase: EPA93_09960, EPA93_12140.
UDPMurNAc(oyl-L-Ala-D-gamma-Glu-L-Lys-D-Ala-D-Ala) <=> MurAc(oyl-L-Ala-D-gamma-Glu-L-Lys-D-Ala-D-Ala)-diphospho-undecaprenol. UDPMurNAc(oyl-L-Ala-D-gamma-Glu-L-Lys-D-Ala-D-Ala) + di-trans,poly-cis-Undecaprenyl phosphate <=> UMP + MurAc(oyl-L-Ala-D-gamma-Glu-L-Lys-D-Ala-D-Ala)-diphospho-undecaprenol (R05629, EC 2.7.8.13). Catalysed by phospho-N-acetylmuramoyl-pentapeptide-transferase: EPA93_41925.
MurAc(oyl-L-Ala-D-gamma-Glu-L-Lys-D-Ala-D-Ala)-diphospho-undecaprenol <=> Undecaprenyl-diphospho-N-acetylmuramoyl-(N-acetylglucosamine)-L-alanyl-gamma-D-glutamyl-L-lysyl-D-alanyl-D-alanine. MurAc(oyl-L-Ala-D-gamma-Glu-L-Lys-D-Ala-D-Ala)-diphospho-undecaprenol + UDP-N-acetyl-alpha-D-glucosamine <=> Undecaprenyl-diphospho-N-acetylmuramoyl-(N-acetylglucosamine)-L-alanyl-gamma-D-glutamyl-L-lysyl-D-alanyl-D-alanine + UDP (R05662, EC 2.4.1.227). Catalysed by UDP-N-acetylglucosamine--N-acetylmuramyl-(pentapeptide) pyrophosphoryl-undecaprenol N-acetylglucosamine transferase: murG.
Undecaprenyl-diphospho-N-acetylmuramoyl-(N-acetylglucosamine)-L-alanyl-gamma-D-glutamyl-L-lysyl-D-alanyl-D-alanine <=> Undecaprenyl-diphospho-N-acetylmuramoyl-(N-acetylglucosamine)-L-alanyl-D-isoglutaminyl-L-lysyl-D-alanyl-D-alanine. ATP + Undecaprenyl-diphospho-N-acetylmuramoyl-(N-acetylglucosamine)-L-alanyl-gamma-D-glutamyl-L-lysyl-D-alanyl-D-alanine + Ammonia <=> ADP + Orthophosphate + Undecaprenyl-diphospho-N-acetylmuramoyl-(N-acetylglucosamine)-L-alanyl-D-isoglutaminyl-L-lysyl-D-alanyl-D-alanine (R05030, EC 6.3.5.13). Catalysed by lipid II isoglutaminyl synthase (glutamine-hydrolysing): EPA93_39255, EPA93_41675; lipid II isoglutaminyl synthase (glutamine-hydrolysing): EPA93_39250, EPA93_41680.
XTP <=> Xanthosine 5'-phosphate. XTP + H2O <=> Xanthosine 5'-phosphate + Diphosphate (R02720, EC 3.6.1.66). Catalysed by XTP/dITP diphosphohydrolase: EPA93_15840, EPA93_42545.
Pantetheine <=> Pantetheine 4'-phosphate. ATP + Pantetheine <=> ADP + Pantetheine 4'-phosphate (R02971, EC 2.7.1.33). Catalysed by type I pantothenate kinase: EPA93_17670; type III pantothenate kinase: EPA93_27195.
UDP-N-acetylmuramoyl-L-alanine <=> UDP-N-acetylmuramate. ATP + UDP-N-acetylmuramate + L-Alanine <=> ADP + Orthophosphate + UDP-N-acetylmuramoyl-L-alanine (R03193, EC 6.3.2.8). Catalysed by UDP-N-acetylmuramate--alanine ligase: murC (EPA93_36550).
O-Acetyl-L-homoserine <=> L-Cystathionine. O-Acetyl-L-homoserine + L-Cysteine <=> L-Cystathionine + Acetate (R03217, EC 2.5.1.48). Catalysed by cystathionine gamma-synthase: EPA93_00535.
4-Trimethylammoniobutanal <=> 4-Trimethylammoniobutanoate. 4-Trimethylammoniobutanal + NAD+ + H2O <=> 4-Trimethylammoniobutanoate + NADH + H+ (R03283, EC 1.2.1.3). Catalysed by aldehyde dehydrogenase (NAD+): EPA93_42655.
3-Hydroxyphenylacetate <=> 3,4-Dihydroxyphenylacetate. 3-Hydroxyphenylacetate + Oxygen + NADH + H+ <=> 3,4-Dihydroxyphenylacetate + NAD+ + H2O (R03299, EC 1.14.14.9). Catalysed by 4-hydroxyphenylacetate 3-monooxygenase: hpaB.
Carbamate <=> Carbamoyl phosphate. ATP + Carbamate <=> ADP + Carbamoyl phosphate (R01395, EC 2.7.2.2, 6.3.5.5). Catalysed by carbamate kinase: arcC; carbamoyl-phosphate synthase large subunit: carB; carbamoyl-phosphate synthase small subunit: carA.
D-Allose 6-phosphate <=> D-Allulose 6-phosphate (R09030, EC 5.3.1.6). Catalysed by ribose 5-phosphate isomerase B: rpiB.
L-Selenocysteine <=> L-Alanine + Hydrogen selenide. L-Selenocysteine + Reduced acceptor <=> Hydrogen selenide + L-Alanine + Acceptor (R03599, EC 4.4.1.16). Catalysed by cysteine desulfurase / selenocysteine lyase: EPA93_13960, EPA93_33810, EPA93_40085.
Hydrogen selenide <=> Selenophosphoric acid. ATP + Hydrogen selenide + H2O <=> AMP + Selenophosphoric acid + Orthophosphate (R03595, EC 2.7.9.3). Catalysed by selenide, water dikinase: selD (EPA93_35250).
Selenophosphoric acid <=> L-Selenocysteinyl-tRNA(Sec). L-Seryl-tRNA(Sec) + Selenophosphoric acid <=> L-Selenocysteinyl-tRNA(Sec) + Orthophosphate (R08219, EC 2.9.1.1). Catalysed by L-seryl-tRNA(Ser) seleniumtransferase: EPA93_31795.
Aminoacetone <=> Methylglyoxal. Aminoacetone + H2O + Oxygen <=> Methylglyoxal + Ammonia + Hydrogen peroxide (R02529, EC 1.4.3.21). Catalysed by primary-amine oxidase: EPA93_09135, EPA93_14375, EPA93_16245, EPA93_17335.
Phylloquinone <=> Phylloquinol. Phylloquinone + NADH + H+ <=> Phylloquinol + NAD+ (R03816, EC 1.6.5.2). Catalysed by NAD(P)H dehydrogenase (quinone): EPA93_36795; NAD(P)H dehydrogenase (quinone): EPA93_28360; NAD(P)H dehydrogenase (quinone): EPA93_35540.
Glutaminyl-tRNA <=> L-Glutamyl-tRNA(Gln). Glutaminyl-tRNA + L-Glutamate + Orthophosphate + ADP <=> L-Glutamyl-tRNA(Gln) + L-Glutamine + ATP + H2O (R03905, EC 6.3.5.7). Catalysed by aspartyl-tRNA(Asn)/glutamyl-tRNA(Gln) amidotransferase subunit A: EPA93_33455, gatA (EPA93_42885); aspartyl-tRNA(Asn)/glutamyl-tRNA(Gln) amidotransferase subunit B: gatB (EPA93_21455); aspartyl-tRNA(Asn)/glutamyl-tRNA(Gln) amidotransferase subunit C: gatC (EPA93_42890).
2-Hydroxyglutarate <=> 2-Hydroxyglutaryl-CoA. Acetyl-CoA + 2-Hydroxyglutarate <=> Acetate + 2-Hydroxyglutaryl-CoA (R04000, EC 2.8.3.12). Catalysed by glutaconate CoA-transferase, subunit A: EPA93_25210, EPA93_30870; glutaconate CoA-transferase, subunit B: EPA93_25205, EPA93_30865.
3-Hydroxyisovaleryl-CoA <=> 3-Methylcrotonyl-CoA. 3-Hydroxyisovaleryl-CoA <=> 3-Methylcrotonyl-CoA + H2O (R04137, EC 4.2.1.17). Catalysed by enoyl-CoA hydratase: EPA93_30855.
Globoside <=> alpha-D-Galactosyl-(1->4)-beta-D-galactosyl-(1->4)-beta-D-glucosyl-(1<->1)-ceramide. alpha-D-Galactosyl-(1->4)-beta-D-galactosyl-(1->4)-beta-D-glucosyl-(1<->1)-ceramide + N-Acetyl-D-galactosamine <=> Globoside + H2O (R04184, EC 3.2.1.52). Catalysed by hexosaminidase: EPA93_01740.
alpha-D-Galactosyl-(1->4)-beta-D-galactosyl-(1->4)-beta-D-glucosyl-(1<->1)-ceramide <=> Lactosylceramide. alpha-D-Galactosyl-(1->4)-beta-D-galactosyl-(1->4)-beta-D-glucosyl-(1<->1)-ceramide + H2O <=> D-Galactose + Lactosylceramide (R03618, EC 3.2.1.22). Catalysed by alpha-galactosidase: melA.
(2S,3S)-3-Hydroxy-2-methylbutanoyl-CoA <=> 2-Methylbut-2-enoyl-CoA. (2S,3S)-3-Hydroxy-2-methylbutanoyl-CoA <=> 2-Methylbut-2-enoyl-CoA + H2O (R04204, EC 4.2.1.17). Catalysed by enoyl-CoA hydratase: EPA93_30855.
2-Methylbut-2-enoyl-CoA <=> (S)-2-Methylbutanoyl-CoA. (S)-2-Methylbutanoyl-CoA + Acceptor <=> 2-Methylbut-2-enoyl-CoA + Reduced acceptor (R03172, EC 1.3.8.5, 1.3.8.7). Catalysed by acyl-CoA dehydrogenase: EPA93_24765, EPA93_41250; short-chain 2-methylacyl-CoA dehydrogenase: EPA93_40530.
N-Acetyl-D-galactosaminyl-(N-acetylneuraminyl)-D-galactosyl-D-glucosylceramide <=> GM3. N-Acetyl-D-galactosaminyl-(N-acetylneuraminyl)-D-galactosyl-D-glucosylceramide + H2O <=> GM3 + N-Acetyl-D-galactosamine (R04586, EC 3.2.1.52). Catalysed by hexosaminidase: EPA93_01740.
3-(3-Hydroxyphenyl)propanoic acid <=> 3-(2,3-Dihydroxyphenyl)propanoate. 3-(3-Hydroxyphenyl)propanoic acid + Oxygen + NADH + H+ <=> 3-(2,3-Dihydroxyphenyl)propanoate + H2O + NAD+ (R06786, EC 1.14.13.127). Catalysed by 3-(3-hydroxy-phenyl)propionate hydroxylase: EPA93_38560.
Phenylpropanoate <=> cis-3-(Carboxy-ethyl)-3,5-cyclo-hexadiene-1,2-diol. Phenylpropanoate + Oxygen + NADH + H+ <=> cis-3-(Carboxy-ethyl)-3,5-cyclo-hexadiene-1,2-diol + NAD+ (R06782, EC 1.14.12.19). Catalysed by 3-phenylpropionate/trans-cinnamate dioxygenase ferredoxin component: EPA93_33795.
5-Hydroxyindoleacetaldehyde <=> 5-Hydroxyindoleacetate. 5-Hydroxyindoleacetaldehyde + NAD+ + H2O <=> 5-Hydroxyindoleacetate + H+ + NADH (R04903, EC 1.2.1.3). Catalysed by aldehyde dehydrogenase (NAD+): EPA93_42655.
5-Hydroxykynurenamine <=> 5-Hydroxykynurenine. 5-Hydroxykynurenamine + CO2 <=> 5-Hydroxykynurenine (R04909, EC 4.1.1.28). Catalysed by aromatic-L-amino-acid/L-tryptophan decarboxylase: EPA93_12700, EPA93_18330, EPA93_30965, EPA93_33925, EPA93_38370, EPA93_44025.
Se-Methyl-L-selenocysteine <=> Methaneselenol. Se-Methyl-L-selenocysteine + H2O <=> Pyruvate + Ammonia + Methaneselenol (R09366, EC 4.4.1.1). Catalysed by cystathionine gamma-lyase: EPA93_25430.
L-Selenocysteine <=> L-Selenocystathionine. O-Phosphorylhomoserine + L-Selenocysteine <=> L-Selenocystathionine + Orthophosphate (R04944, EC 2.5.1.48). Catalysed by cystathionine gamma-synthase: EPA93_00535.
L-Selenocystathionine <=> Selenohomocysteine. L-Selenocystathionine + H2O <=> Selenohomocysteine + Ammonia + Pyruvate (R04941, EC 4.4.1.13). Catalysed by cysteine-S-conjugate beta-lyase: EPA93_07160.
Selenohomocysteine <=> L-Selenomethionine. Selenohomocysteine + 5-Methyltetrahydropteroyltri-L-glutamate <=> L-Selenomethionine + Tetrahydropteroyltri-L-glutamate (R09365, EC 2.1.1.13, 2.1.1.14). Catalysed by 5-methyltetrahydrofolate--homocysteine methyltransferase: metH; 5-methyltetrahydropteroyltriglutamate--homocysteine methyltransferase: metE; methionine synthase / methylenetetrahydrofolate reductase (NADH): EPA93_00395, EPA93_41730.
L-Selenomethionine <=> Methaneselenol. L-Selenomethionine + H2O <=> Methaneselenol + Ammonia + 2-Oxobutanoate (R04770, EC 4.4.1.1). Catalysed by cystathionine gamma-lyase: EPA93_25430.
L-Selenomethionine <=> Selenomethionyl-tRNA(Met). ATP + L-Selenomethionine + tRNA(Met) <=> AMP + Diphosphate + Selenomethionyl-tRNA(Met) (R04773, EC 6.1.1.10). Catalysed by methionyl-tRNA synthetase: metG (EPA93_39635), EPA93_41560.
L-Selenocysteine <=> L-Selenocystathionine. O-Succinyl-L-homoserine + L-Selenocysteine <=> L-Selenocystathionine + Succinate (R04946, EC 2.5.1.48). Catalysed by cystathionine gamma-synthase: EPA93_00535.
GA2 <=> Lactosylceramide. GA2 + H2O <=> Lactosylceramide + N-Acetyl-D-galactosamine (R03492, EC 3.2.1.52). Catalysed by hexosaminidase: EPA93_01740.
trans-3-Chloroacrylic acid <=> trans-3-Chloroallyl aldehyde. trans-3-Chloroallyl aldehyde + H2O <=> trans-3-Chloroacrylic acid + 2 H+ (R05237, EC 1.2.1.3). Catalysed by aldehyde dehydrogenase (NAD+): EPA93_42655.
trans-3-Chloro-2-propene-1-ol <=> trans-1,3-Dichloropropene. trans-1,3-Dichloropropene + H2O <=> trans-3-Chloro-2-propene-1-ol + Hydrochloric acid (R05367, EC 3.8.1.5). Catalysed by haloalkane dehalogenase: EPA93_12765, EPA93_25490, EPA93_46420.
cis-3-Chloroacrylic acid <=> cis-3-Chloroallyl aldehyde. cis-3-Chloroallyl aldehyde + H2O <=> cis-3-Chloroacrylic acid + 2 H+ (R05238, EC 1.2.1.3). Catalysed by aldehyde dehydrogenase (NAD+): EPA93_42655.
cis-3-Chloro-2-propene-1-ol <=> cis-1,3-Dichloropropene. cis-1,3-Dichloropropene + H2O <=> cis-3-Chloro-2-propene-1-ol + Hydrochloric acid (R05368, EC 3.8.1.5). Catalysed by haloalkane dehalogenase: EPA93_12765, EPA93_25490, EPA93_46420.
Chloroacetic acid <=> Chloroacetaldehyde. Chloroacetaldehyde + NAD+ + H2O <=> Chloroacetic acid + NADH + H+ (R05286, EC 1.2.1.3). Catalysed by aldehyde dehydrogenase (NAD+): EPA93_42655.
2-Chloroethanol <=> 1,2-Dichloroethane. 1,2-Dichloroethane + H2O <=> 2-Chloroethanol + Hydrochloric acid (R05284, EC 3.8.1.5). Catalysed by haloalkane dehalogenase: EPA93_12765, EPA93_25490, EPA93_46420.
Chloroacetic acid <=> Glycolate. Chloroacetic acid + H2O <=> Glycolate + Hydrochloric acid (R05287, EC 3.8.1.2, 3.8.1.3). Catalysed by 2-haloacid dehalogenase: EPA93_01190, EPA93_37010, EPA93_43440; haloacetate dehalogenase: EPA93_10860, EPA93_27755.
cis-2-Chloro-4-carboxymethylenebut-2-en-1,4-olide <=> 2-Chloromaleylacetate. cis-2-Chloro-4-carboxymethylenebut-2-en-1,4-olide + H2O <=> 2-Chloromaleylacetate (R05511, EC 3.1.1.45). Catalysed by carboxymethylenebutenolidase: EPA93_00480, EPA93_10170, EPA93_11785, EPA93_26225.
D-Sorbitol <=> Sorbitol 6-phosphate. Protein N(pi)-phospho-L-histidine + D-Sorbitol <=> Protein histidine + Sorbitol 6-phosphate (R05820, EC 2.7.1.198). Catalysed by glucitol/sorbitol PTS system EIIA component: EPA93_22020; glucitol/sorbitol PTS system EIIB component: EPA93_22025, EPA93_22030; glucitol/sorbitol PTS system EIIC component: EPA93_22035.
L-Allothreonine <=> Glycine. L-Allothreonine <=> Glycine + Acetaldehyde (R06171, EC 4.1.2.48). Catalysed by threonine aldolase: EPA93_05975, EPA93_15155, EPA93_18595, EPA93_30440.
(R,R)-Tartaric acid <=> 2-Hydroxy-3-oxosuccinate. (R,R)-Tartaric acid + NAD+ <=> 2-Hydroxy-3-oxosuccinate + NADH + H+ (R06180, EC 1.1.1.93). Catalysed by tartrate dehydrogenase/decarboxylase / D-malate dehydrogenase: EPA93_23990.
(R)-Lipoate <=> Lipoyl-AMP. ATP + (R)-Lipoate <=> Diphosphate + Lipoyl-AMP (R07770, EC 6.3.1.20). Catalysed by lipoate---protein ligase: EPA93_20760.
4-Fluoromuconolactone <=> 2-Maleylacetate. 4-Fluoromuconolactone + H2O <=> 2-Maleylacetate + Hydrofluoric acid (R08121, EC 3.1.1.45). Catalysed by carboxymethylenebutenolidase: EPA93_00480, EPA93_10170, EPA93_11785, EPA93_26225.
scyllo-Inositol <=> 2,4,6/3,5-Pentahydroxycyclohexanone. scyllo-Inositol + NAD+ <=> 2,4,6/3,5-Pentahydroxycyclohexanone + NADH + H+ (R09953, EC 1.1.1.370). Catalysed by scyllo-inositol 2-dehydrogenase (NAD+): iolG (EPA93_23570).
Linamarin <=> Acetone cyanohydrin. Linamarin + H2O <=> Acetone cyanohydrin + beta-D-Glucose (R10040, EC 3.2.1.21). Catalysed by beta-glucosidase: EPA93_01100, EPA93_03600; beta-glucosidase: EPA93_00255, EPA93_30480, EPA93_43065.
Biotin sulfoxide <=> Biotin. Biotin sulfoxide + NADPH + H+ <=> Biotin + NADP+ + H2O (R10127, EC 1.-.-.-). Catalysed by biotin/methionine sulfoxide reductase: EPA93_04945.
2-Furoyl-CoA <=> S-(5-Hydroxy-2-furoyl)-CoA. 2-Furoyl-CoA + Acceptor + H2O <=> S-(5-Hydroxy-2-furoyl)-CoA + Reduced acceptor (R02987, EC 1.3.99.8). Catalysed by 2-furoyl-CoA dehydrogenase FAD binding subunit: EPA93_17140.
Propan-2-ol <=> Acetone. Propan-2-ol + NAD+ <=> Acetone + NADH + H+ (R10703, EC 1.1.1.-). Catalysed by NAD+-dependent secondary alcohol dehydrogenase Adh1: EPA93_11985.
(S)-2-Aminobutanoate <=> 2-Oxobutanoate. (S)-2-Aminobutanoate + 2-Oxoglutarate <=> 2-Oxobutanoate + L-Glutamate (R10991, EC 2.6.1.42). Catalysed by branched-chain amino acid aminotransferase: EPA93_17635, EPA93_30740.
(R)-Lipoate <=> Enzyme N6-(lipoyl)lysine. ATP + (R)-Lipoate + [Lipoyl-carrier protein]-L-lysine <=> Protein N6-(lipoyl)lysine + AMP + Diphosphate (R11143, EC 6.3.1.20). Catalysed by lipoate---protein ligase: EPA93_20760.
Triacylated phosphatidyl-myo-inositol tetramannoside <=> Triacylated phosphatidyl-myo-inositol pentamannoside. beta-D-Mannosylphosphodecaprenol + Triacylated phosphatidyl-myo-inositol tetramannoside <=> Decaprenol phosphate + Triacylated phosphatidyl-myo-inositol pentamannoside (R11997, EC 2.4.1.-). Catalysed by alpha-1,2-mannosyltransferase: EPA93_34675.
Acyl-[acyl-carrier protein] <=> Acyl phosphate. Acyl-[acyl-carrier protein] + Orthophosphate <=> Acyl phosphate + Acyl-carrier protein (R12240, EC 2.3.1.274). Catalysed by phosphate acyltransferase: plsX (EPA93_35795).
(R)-Lipoate <=> Lipoylprotein. ATP + (R)-Lipoate + Glycine cleavage system H <=> Lipoylprotein + AMP + Diphosphate (R12433, EC 6.3.1.20). Catalysed by lipoate---protein ligase: EPA93_20760.
Dihydrolipoate <=> Dihydrolipoyl-AMP. ATP + Dihydrolipoate <=> Dihydrolipoyl-AMP + Diphosphate (R12434). Catalysed by lipoate---protein ligase: EPA93_20760.
Daidzin <=> Daidzein. Daidzin + H2O <=> Daidzein + beta-D-Glucose (R13051, EC 3.2.1.21). Catalysed by beta-glucosidase: EPA93_01100, EPA93_03600; beta-glucosidase: EPA93_00255, EPA93_30480, EPA93_43065.
D-Cysteate <=> Pyruvate. D-Cysteate + H2O <=> Pyruvate + HSO3- + Ammonia (R13759). Catalysed by L-cysteate sulfo-lyase: EPA93_01050.
Acyl-[acyl-carrier protein] + Malonyl-[acyl-carrier protein] <=> 3-Oxoacyl-[acyl-carrier protein] + CO2 + Acyl-carrier protein (R02768, EC 2.3.1.179). Catalysed by 3-oxoacyl-[acyl-carrier-protein] synthase II: fabF, EPA93_38565.
1,3,4,6-Tetrachloro-1,4-cyclohexadiene + H2O <=> 2,4,5-Trichloro-2,5-cyclohexadiene-1-ol + Hydrochloric acid (R05369, EC 3.8.1.5). Catalysed by haloalkane dehalogenase: EPA93_12765, EPA93_25490, EPA93_46420.
2,4,5-Trichloro-2,5-cyclohexadiene-1-ol + H2O <=> 2,5-Dichloro-2,5-cyclohexadiene-1,4-diol + Hydrochloric acid (R05370, EC 3.8.1.5). Catalysed by haloalkane dehalogenase: EPA93_12765, EPA93_25490, EPA93_46420.

## Other genes on the map
EPA93_19315: acyl-CoA desaturase [K00507; EC 1.14.19.1]
EPA93_38410: acyl-CoA desaturase [K00507; EC 1.14.19.1]
atpB (EPA93_28795): ATP synthase F0 subunit A [K02108]
atpF (EPA93_28785): ATP synthase F0 subunit B [K02109]
atpE (EPA93_28790): ATP synthase F0 subunit C [K02110]
EPA93_32165: hypothetical protein [K02110]
EPA93_28775: F0F1 ATP synthase subunit alpha [K02111; EC 7.1.2.2, 7.2.2.1]
atpD (EPA93_28765): F0F1 ATP synthase subunit beta [K02112; EC 7.1.2.2, 7.2.2.1]
atpD (EPA93_35185): F0F1 ATP synthase subunit beta [K02112; EC 7.1.2.2, 7.2.2.1]
atpH (EPA93_28780): ATP synthase F1 subunit delta [K02113]
atpC (EPA93_28760): F0F1 ATP synthase subunit epsilon [K02114]
atpG (EPA93_28770): ATP synthase F1 subunit gamma [K02115]
ctaD (EPA93_36615): cytochrome c oxidase subunit I [K02274; EC 7.1.1.9]
coxB (EPA93_36610): cytochrome c oxidase subunit II [K02275; EC 7.1.1.9]
EPA93_36625: heme-copper oxidase subunit III [K02276; EC 7.1.1.9]
EPA93_00965: glucosamine-6-phosphate deaminase [K02564; EC 3.5.99.6]
EPA93_10450: glucosamine-6-phosphate deaminase [K02564; EC 3.5.99.6]
EPA93_14470: glucosamine-6-phosphate deaminase [K02564; EC 3.5.99.6]
EPA93_19230: hypothetical protein [K02638]
waaF (EPA93_41140): lipopolysaccharide heptosyltransferase II [K02843; EC 2.4.99.24]
EPA93_09630: glycosyltransferase family 9 protein [K02849; EC 2.4.99.25]
EPA93_17745: glycosyltransferase family 9 protein [K02849; EC 2.4.99.25]
EPA93_41035: glycosyltransferase family 9 protein [K02849; EC 2.4.99.25]
EPA93_36530: penicillin-binding protein 2 [K03587; EC 3.4.16.4]
EPA93_08575: NAD(P)/FAD-dependent oxidoreductase [K03885; EC 1.6.5.9]
EPA93_41880: NAD(P)/FAD-dependent oxidoreductase [K03885; EC 1.6.5.9]
EPA93_42490: DUF4405 domain-containing protein [K03887; EC 7.1.1.8]
EPA93_42495: hypothetical protein [K03888; EC 7.1.1.8]
EPA93_00710: penicillin-binding protein [K05364]
EPA93_28140: penicillin-binding protein 2 [K05364]
EPA93_36915: penicillin-binding protein [K05364]
EPA93_00705: helix-turn-helix domain-containing protein [K07258; EC 3.4.16.4]
EPA93_03010: D-alanyl-D-alanine carboxypeptidase [K07258; EC 3.4.16.4]
EPA93_08765: D-alanyl-D-alanine carboxypeptidase [K07258; EC 3.4.16.4]
EPA93_39355: D-alanyl-D-alanine carboxypeptidase [K07258; EC 3.4.16.4]
EPA93_42880: D-alanyl-D-alanine carboxypeptidase [K07258; EC 3.4.16.4]
EPA93_37690: hypothetical protein [K14340; EC 2.4.1.-]
EPA93_29990: DoxX family membrane protein [K16937; EC 1.8.5.2]

## Modules complete in this genome
Valine/isoleucine biosynthesis, pyruvate => valine / 2-oxobutanoate => isoleucine (M00019)
Cysteine biosynthesis, serine => cysteine (M00021)
Tryptophan biosynthesis, chorismate => tryptophan (M00023)
GABA (gamma-Aminobutyrate) shunt (M00027)
C10-C20 isoprenoid biosynthesis, bacteria (M00364)
C10-C20 isoprenoid biosynthesis, archaea (M00365)
Ornithine biosynthesis, glutamate => ornithine (M00028)
Lysine biosynthesis, mediated by LysW, 2-aminoadipate => lysine (M00031)
Adenine ribonucleotide biosynthesis, IMP => ADP,ATP (M00049)
Guanine ribonucleotide biosynthesis, IMP => GDP,GTP (M00050)
Deoxyribonucleotide biosynthesis, ADP/GDP/CDP/UDP => dATP/dGTP/dCTP/dUTP (M00053)
Leucine degradation, leucine => acetoacetate + acetyl-CoA (M00036)
beta-Oxidation, acyl-CoA synthesis (M00086)
Cysteine biosynthesis, homocysteine + serine => cysteine (M00338)
NADH:quinone oxidoreductase, prokaryotes (M00144)
Succinate dehydrogenase, prokaryotes (M00149)
Citrate cycle, first carbon oxidation, oxaloacetate => 2-oxoglutarate (M00010)
Glyoxylate cycle (M00012)
Glycolysis, core module involving three-carbon compounds (M00002)
Pentose phosphate pathway (Pentose phosphate cycle) (M00004)
PRPP biosynthesis, ribose-5P => PRPP (M00005)
Pentose phosphate pathway, oxidative phase, glucose-6P => ribulose-5P (M00006)
NAD biosynthesis, aspartate => quinolinate => NAD (M00115)
Pentose phosphate pathway, non-oxidative phase, fructose-6P => ribose-5P (M00007)
Methionine biosynthesis, aspartate => homoserine => methionine (M00017)
Threonine biosynthesis, aspartate => homoserine => threonine (M00018)
Coenzyme A biosynthesis, pantothenate => CoA (M00120)
Biotin biosynthesis, pimeloyl-ACP/CoA => biotin (M00123)
C5 isoprenoid biosynthesis, non-mevalonate pathway (M00096)
Lycopene biosynthesis, geranylgeranyl-PP => lycopene (M00097)
Cytochrome c oxidase, prokaryotes (M00155)
Glycine cleavage system (M00621)
Galactose degradation, Leloir pathway, galactose => alpha-D-glucose-1P (M00632)
Assimilatory nitrate reduction, nitrate => ammonia (M00531)
UDP-Gal biosynthesis, Gal => UDP-Gal (M00554)
Isoleucine biosynthesis, threonine => 2-oxobutanoate => isoleucine (M00570)
F-type ATPase, prokaryotes and chloroplasts (M00157)
Leucine biosynthesis, 2-oxoisovalerate => 2-oxoisocaproate (M00432)
Fatty acid biosynthesis, initiation (M00082)
CAM (Crassulacean acid metabolism), dark (M00168)
Pyruvate oxidation, pyruvate => acetyl-CoA (M00307)
beta-Oxidation (M00087)
Arginine biosynthesis, ornithine => arginine (M00844)
Glycogen biosynthesis, glucose-1P => glycogen/starch (M00854)
Molybdenum cofactor biosynthesis, GTP => molybdenum cofactor (M00880)
Pyrimidine deoxyribonucleotide biosynthesis, UDP => dTTP (M00938)
Proline degradation, proline => glutamate (M00970)
Proline metabolism (M00972)
Adenine ribonucleotide degradation, AMP => Urate (M00958)
Pyridoxal phosphate biosynthesis, R5P + glyceraldehyde-3P + glutamine => pyridoxal-P (M00916)
Thiamine salvage pathway, HMP/HET => TMP (M00899)
PreQ1 biosynthesis, GTP => 7-Aminomethyl-7-deazaguanine (M00988)
Methylcitrate cycle (M00982)
GDP-Man biosynthesis, Fru-6P => GDP-Man (M01000)

## Related pathways
Glycolysis / Gluconeogenesis; Citrate cycle (TCA cycle); Pentose phosphate pathway; Pentose and glucuronate interconversions; Fructose and mannose metabolism; Galactose metabolism; Ascorbate and aldarate metabolism; Fatty acid biosynthesis; Fatty acid degradation; Steroid biosynthesis; Ubiquinone and other terpenoid-quinone biosynthesis; Oxidative phosphorylation; Arginine biosynthesis; Purine metabolism; Pyrimidine metabolism; Alanine, aspartate and glutamate metabolism; Glycine, serine and threonine metabolism; Monobactam biosynthesis; Cysteine and methionine metabolism; Valine, leucine and isoleucine degradation; Valine, leucine and isoleucine biosynthesis; Lysine biosynthesis; Lysine degradation; Penicillin and cephalosporin biosynthesis; Arginine and proline metabolism; Prodigiosin biosynthesis; Histidine metabolism; Tyrosine metabolism; Phenylalanine metabolism; Chlorocyclohexane and chlorobenzene degradation; Benzoate degradation; Fluorobenzoate degradation; Tryptophan metabolism; Phenylalanine, tyrosine and tryptophan biosynthesis; Novobiocin biosynthesis; Phenazine biosynthesis; beta-Alanine metabolism; Taurine and hypotaurine metabolism; Phosphonate and phosphinate metabolism; Selenocompound metabolism; Cyanoamino acid metabolism; D-Amino acid metabolism; Glutathione metabolism; Starch and sucrose metabolism; Other glycan degradation; Amino sugar and nucleotide sugar metabolism; Streptomycin biosynthesis; Lipopolysaccharide biosynthesis; O-Antigen nucleotide sugar biosynthesis; O-Antigen repeat unit biosynthesis; Exopolysaccharide biosynthesis; Peptidoglycan biosynthesis; Teichoic acid biosynthesis; Glycerolipid metabolism; Inositol phosphate metabolism; Glycerophospholipid metabolism; Arachidonic acid metabolism; alpha-Linolenic acid metabolism; Sphingolipid metabolism; Pyruvate metabolism; Dioxin degradation; Xylene degradation; Toluene degradation; Chloroalkane and chloroalkene degradation; Aminobenzoate degradation; Glyoxylate and dicarboxylate metabolism; Propanoate metabolism; Styrene degradation; Butanoate metabolism; C5-Branched dibasic acid metabolism; One carbon pool by folate; Methane metabolism; Carbon fixation by Calvin cycle; Other carbon fixation pathways; Thiamine metabolism; Riboflavin metabolism; Vitamin B6 metabolism; Nicotinate and nicotinamide metabolism; Pantothenate and CoA biosynthesis; Biotin metabolism; Lipoic acid metabolism; Folate biosynthesis; Porphyrin metabolism; Terpenoid backbone biosynthesis; Limonene degradation; Carotenoid biosynthesis; Pinene, camphor and geraniol degradation; Sesquiterpenoid and triterpenoid biosynthesis; Nitrogen metabolism; Sulfur metabolism; Caprolactam degradation; Degradation of flavonoids; Biosynthesis of various antibiotics; Biosynthesis of various plant secondary metabolites; Biosynthesis of unsaturated fatty acids; Biosynthesis of siderophore group nonribosomal peptides; Biosynthesis of enediyne antibiotics
